Riboflavin metabolism in an organism or community that the file does not name
Subsystem of HOT1A3_RAST_annotation_gapfill_model_SEED_model (wosnat/HOT1A3-model), a genome-scale metabolic model of an organism or community that the file does not name. It holds 7 reactions and 4 genes.
The model file names no subsystems; reactions are grouped by the subsystem or pathway that their identifiers have in BiGG, VMH, KEGG or MetaCyc, so a group may be only a fragment of its pathway.

1. D ribulose 5 phosphate formate lyase L 3 4 dihydroxybutan 2 one 4 phosphate forming, EC 4.1.99.12
   D-Ribulose5-phosphate → Formate + H+ + 3-4-dihydroxy-2-butanone4-phosphate  (cytosol_0)
   Genes: ACZ81_RS00760

2. 5 amino 6 D ribitylaminouracil butanedionetransferase, EC 2.5.1.78
   4--1-D-Ribitylamino-5-aminouracil + 3-4-dihydroxy-2-butanone4-phosphate → 2 H2O + Phosphate + H+ + 6-7-Dimethyl-8--1-D-ribityllumazine  (cytosol_0)
   Genes: ACZ81_RS13025

3. 6 7 Dimethyl 8 1 D ribityllumazine 6 7 dimethyl 8 1 D ribityllumazine 2 3 butanediyltransferase, EC 2.5.1.9
   H+ + 2 6-7-Dimethyl-8--1-D-ribityllumazine → Riboflavin + 4--1-D-Ribitylamino-5-aminouracil  (cytosol_0)
   Genes: ACZ81_RS13035

4. ATP:riboflavin 5'-phosphotransferase, EC 2.7.1.26
   ATP + Riboflavin → FMN + H+ + ADP  (cytosol_0)
   Genes: unknown gene

5. ATP:FMN adenylyltransferase, EC 2.7.7.2
   FMN + ATP → FAD + PPi  (cytosol_0)
   Genes: unknown gene

6. GTP 7 8 8 9 dihydrolase diphosphate forming, EC 3.5.4.25
   3 H2O + GTP → PPi + Formate + 3 H+ + 2,5-Diamino-6-(5'-phosphoribosylamino)-4-pyrimidineone  (cytosol_0)
   Genes: ACZ81_RS00760

7. 2 5 Diamino 6 hydroxy 4 5 phosphoribosylamino pyrimidine 2 aminohydrolase, EC 3.5.4.26
   H2O + H+ + 2,5-Diamino-6-(5'-phosphoribosylamino)-4-pyrimidineone → NH3 + 5-Amino-6--5-phosphoribosylaminouracil  (cytosol_0)
   Genes: ACZ81_RS07780